Cardiolipin Biosynthesis CL(i-12:0/i-16:0/i-13:0/i-19:0) (SMP0052493, PW053401)

Organism: Homo sapiens
Category: Disease

Summary
Cardiolipin (CL) is an important component of the inner mitochondrial membrane where it constitutes about 20% of the total lipid composition. It is essential for the optimal function of numerous enzymes that are involved in mitochondrial energy metabolism. (Wikipedia) Cardiolipin biosynthesis occurs mainly in the mitochondria, but there also exists an alternative synthesis route for CDP-diacylglycerol that takes place in the endoplasmic reticulum. This second route may supplement this pathway. All membrane-localized enzymes are coloured dark green in the image. First, dihydroxyacetone phosphate (or glycerone phosphate) from glycolysis is used by the cytosolic enzyme glycerol-3-phosphate dehydrogenase [NAD(+)] to synthesize sn-glycerol 3-phosphate. Second, the mitochondrial outer membrane enzyme glycerol-3-phosphate acyltransferase esterifies an acyl-group to the sn-1 position of sn-glycerol 3-phosphate to form 1-acyl-sn-glycerol 3-phosphate (lysophosphatidic acid or LPA). Third, the enzyme 1-acyl-sn-glycerol-3-phosphate acyltransferase converts LPA into phosphatidic acid (PA or 1,2-diacyl-sn-glycerol 3-phosphate) by esterifying an acyl-group to the sn-2 position of the glycerol backbone. PA is then transferred to the inner mitochondrial membrane to continue cardiolipin synthesis. Fourth, magnesium-dependent phosphatidate cytidylyltransferase catalyzes the conversion of PA into CDP-diacylglycerol. Fifth, CDP-diacylglycerol--glycerol-3-phosphate 3-phosphatidyltransferase synthesizes phosphatidylglycerophosphate (PGP). Sixth, phosphatidylglycerophosphatase and protein-tyrosine phosphatase dephosphorylates PGP to form phosphatidylglycerol (PG). Last, cardiolipin synthase catalyzes the synthesis of cardiolipin by transferring a phosphatidyl group from a second CDP-diacylglycerol to PG. It requires a divalent metal cation cofactor. Newly synthesized cardiolipins undergo remodeling, a process carried out by the enzyme tafazzin. A mutated tafazzin gene disrupts this post-synthetic remodeling and causes Barth syndrome (BTHS), an X-linked human disease (PMID: 16973164). BTHS patients seem to lack acyl specificity and consequently, many potential cardiolipin species can exist (PMID: 16226238).

Reactions
1. NADH + Dihydroxyacetone phosphate + Hydrogen Ion => NAD + Glycerol 3-phosphate; catalysed by Glycerol-3-phosphate dehydrogenase [NAD(+)], cytoplasmic (GPD1)
2. Isododecanoyl-CoA + Glycerol 3-phosphate => Coenzyme A + LPA(i-12:0/0:0); catalysed by Glycerol-3-phosphate acyltransferase 1, mitochondrial (GPAM)
3. LPA(i-12:0/0:0) + Isohexadecanoyl-CoA => Coenzyme A + PA(i-12:0/i-16:0); catalysed by 1-acyl-sn-glycerol-3-phosphate acyltransferase epsilon (AGPAT5)
4. Cytidine triphosphate + PA(i-12:0/i-16:0) => CDP-DG(i-12:0/i-16:0) + Pyrophosphate; catalysed by Phosphatidate cytidylyltransferase 2 (CDS2); EC 2.7.7.41
5. CDP-DG(i-12:0/i-16:0) + Glycerol 3-phosphate => Cytidine monophosphate + PGP(i-12:0/i-16:0); catalysed by CDP-diacylglycerol--glycerol-3-phosphate 3-phosphatidyltransferase, mitochondrial (PGS1); EC 2.7.8.5
6. Water + PGP(i-12:0/i-16:0) => PG(i-12:0/i-16:0) + Phosphate; catalysed by Phosphatidylglycerophosphatase and protein-tyrosine phosphatase 1 (PTPMT1)
7. PG(i-12:0/i-16:0) + CDP-DG(i-13:0/i-19:0) => Cytidine monophosphate + CL(i-12:0/i-16:0/i-13:0/i-19:0); catalysed by Cardiolipin synthase (CRLS1)

Linked pathways
Glycolysis via Dihydroxyacetone phosphate

Proteins
Phosphatidate cytidylyltransferase 2 (CDS2, O95674); Cardiolipin synthase (CRLS1, Q9UJA2); CDP-diacylglycerol--glycerol-3-phosphate 3-phosphatidyltransferase, mitochondrial (PGS1, Q32NB8); Glycerol-3-phosphate acyltransferase 1, mitochondrial (GPAM, Q9HCL2); Glycerol-3-phosphate dehydrogenase [NAD(+)], cytoplasmic (GPD1, P21695); Phosphatidylglycerophosphatase and protein-tyrosine phosphatase 1 (PTPMT1, Q8WUK0); 1-acyl-sn-glycerol-3-phosphate acyltransferase epsilon (AGPAT5, Q9NUQ2)

Metabolites
CDP-DG(i-12:0/i-16:0); CDP-DG(i-13:0/i-19:0); CL(i-12:0/i-16:0/i-13:0/i-19:0); Coenzyme A; Cytidine monophosphate; Cytidine triphosphate; Dihydroxyacetone phosphate; Glycerol 3-phosphate; Hydrogen Ion; Isododecanoyl-CoA; Isohexadecanoyl-CoA; LPA(i-12:0/0:0); NAD; NADH; PA(i-12:0/i-16:0); PG(i-12:0/i-16:0); PGP(i-12:0/i-16:0); Phosphate; Pyrophosphate; Water

References
PMID 16678169, PMID 21173190, PMID 22409430, PMID 18238778, PMID 16460752, PMID 24549054, PMID 7772607, PMID 14702039, PMID 17974005